Cardiolipin Biosynthesis CL(22:5(7Z,10Z,13Z,16Z,19Z)/22:6(4Z,7Z,10Z,13Z,16Z,19Z)/22:5(7Z,10Z,13Z,16Z,19Z)/22:6(4Z,7Z,10Z,13Z,16Z,19Z)) (SMP0030146, PW031024)

Organism: Homo sapiens
Category: Metabolic

Summary:
Cardiolipin (CL) is an important component of the inner mitochondrial membrane where it constitutes about 20% of the total lipid composition. It is essential for the optimal function of numerous enzymes that are involved in mitochondrial energy metabolism. (Wikipedia) Cardiolipin biosynthesis occurs mainly in the mitochondria, but there also exists an alternative synthesis route for CDP-diacylglycerol that takes place in the endoplasmic reticulum. This second route may supplement this pathway. All membrane-localized enzymes are coloured dark green in the image. First, dihydroxyacetone phosphate (or glycerone phosphate) from glycolysis is used by the cytosolic enzyme glycerol-3-phosphate dehydrogenase [NAD(+)] to synthesize sn-glycerol 3-phosphate. Second, the mitochondrial outer membrane enzyme glycerol-3-phosphate acyltransferase esterifies an acyl-group to the sn-1 position of sn-glycerol 3-phosphate to form 1-acyl-sn-glycerol 3-phosphate (lysophosphatidic acid or LPA). Third, the enzyme 1-acyl-sn-glycerol-3-phosphate acyltransferase converts LPA into phosphatidic acid (PA or 1,2-diacyl-sn-glycerol 3-phosphate) by esterifying an acyl-group to the sn-2 position of the glycerol backbone. PA is then transferred to the inner mitochondrial membrane to continue cardiolipin synthesis. Fourth, magnesium-dependent phosphatidate cytidylyltransferase catalyzes the conversion of PA into CDP-diacylglycerol. Fifth, CDP-diacylglycerol--glycerol-3-phosphate 3-phosphatidyltransferase synthesizes phosphatidylglycerophosphate (PGP). Sixth, phosphatidylglycerophosphatase and protein-tyrosine phosphatase dephosphorylates PGP to form phosphatidylglycerol (PG). Last, cardiolipin synthase catalyzes the synthesis of cardiolipin by transferring a phosphatidyl group from a second CDP-diacylglycerol to PG. It requires a divalent metal cation cofactor.

Proteins:
Phosphatidate cytidylyltransferase 2 (CDS2, O95674); Cardiolipin synthase (CRLS1, Q9UJA2); CDP-diacylglycerol--glycerol-3-phosphate 3-phosphatidyltransferase, mitochondrial (PGS1, Q32NB8); Glycerol-3-phosphate acyltransferase 1, mitochondrial (GPAM, Q9HCL2); Glycerol-3-phosphate dehydrogenase [NAD(+)], cytoplasmic (GPD1, P21695); Phosphatidylglycerophosphatase and protein-tyrosine phosphatase 1 (PTPMT1, Q8WUK0); 1-acyl-sn-glycerol-3-phosphate acyltransferase epsilon (AGPAT5, Q9NUQ2)

Metabolites:
CDP-DG(22:5(7Z,10Z,13Z,16Z,19Z)/22:6(4Z,7Z,10Z,13Z,16Z,19Z)); CL(22:5(7Z,10Z,13Z,16Z,19Z)/22:6(4Z,7Z,10Z,13Z,16Z,19Z)/22:5(7Z,10Z,13Z,16Z,19Z)/22:6(4Z,7Z,10Z,13Z,16Z,19Z)); Clupanodonoyl-CoA; Coenzyme A; Cytidine monophosphate; Cytidine triphosphate; Dihydroxyacetone phosphate; Docosahexaenoyl-CoA; Glycerol 3-phosphate; Hydrogen Ion; LPA(22:5(7Z,10Z,13Z,16Z,19Z)/0:0); NAD; NADH; PA(22:5(7Z,10Z,13Z,16Z,19Z)/22:6(4Z,7Z,10Z,13Z,16Z,19Z)); PG(22:5(7Z,10Z,13Z,16Z,19Z)/22:6(4Z,7Z,10Z,13Z,16Z,19Z)); PGP(22:5(7Z,10Z,13Z,16Z,19Z)/22:6(4Z,7Z,10Z,13Z,16Z,19Z)); Phosphate; Pyrophosphate; Water

Reactions:
1. NADH + Dihydroxyacetone phosphate + Hydrogen Ion => NAD + Glycerol 3-phosphate; catalyst: Glycerol-3-phosphate dehydrogenase [NAD(+)], cytoplasmic (GPD1)
2. Clupanodonoyl-CoA + Glycerol 3-phosphate => Coenzyme A + LPA(22:5(7Z,10Z,13Z,16Z,19Z)/0:0); catalyst: Glycerol-3-phosphate acyltransferase 1, mitochondrial (GPAM)
3. Docosahexaenoyl-CoA + LPA(22:5(7Z,10Z,13Z,16Z,19Z)/0:0) => Coenzyme A + PA(22:5(7Z,10Z,13Z,16Z,19Z)/22:6(4Z,7Z,10Z,13Z,16Z,19Z)); catalyst: 1-acyl-sn-glycerol-3-phosphate acyltransferase epsilon (AGPAT5)
4. Cytidine triphosphate + PA(22:5(7Z,10Z,13Z,16Z,19Z)/22:6(4Z,7Z,10Z,13Z,16Z,19Z)) => Pyrophosphate + CDP-DG(22:5(7Z,10Z,13Z,16Z,19Z)/22:6(4Z,7Z,10Z,13Z,16Z,19Z)); catalyst: Phosphatidate cytidylyltransferase 2 (CDS2); EC 2.7.7.41
5. CDP-DG(22:5(7Z,10Z,13Z,16Z,19Z)/22:6(4Z,7Z,10Z,13Z,16Z,19Z)) + Glycerol 3-phosphate => Cytidine monophosphate + PGP(22:5(7Z,10Z,13Z,16Z,19Z)/22:6(4Z,7Z,10Z,13Z,16Z,19Z)); catalyst: CDP-diacylglycerol--glycerol-3-phosphate 3-phosphatidyltransferase, mitochondrial (PGS1); EC 2.7.8.5
6. Water + PGP(22:5(7Z,10Z,13Z,16Z,19Z)/22:6(4Z,7Z,10Z,13Z,16Z,19Z)) => Phosphate + PG(22:5(7Z,10Z,13Z,16Z,19Z)/22:6(4Z,7Z,10Z,13Z,16Z,19Z)); catalyst: Phosphatidylglycerophosphatase and protein-tyrosine phosphatase 1 (PTPMT1)
7. CDP-DG(22:5(7Z,10Z,13Z,16Z,19Z)/22:6(4Z,7Z,10Z,13Z,16Z,19Z)) + PG(22:5(7Z,10Z,13Z,16Z,19Z)/22:6(4Z,7Z,10Z,13Z,16Z,19Z)) => Cytidine monophosphate + CL(22:5(7Z,10Z,13Z,16Z,19Z)/22:6(4Z,7Z,10Z,13Z,16Z,19Z)/22:5(7Z,10Z,13Z,16Z,19Z)/22:6(4Z,7Z,10Z,13Z,16Z,19Z)); catalyst: Cardiolipin synthase (CRLS1)

Linked pathways:
Glycolysis via Dihydroxyacetone phosphate

References:
PMID 16678169, PMID 21173190, PMID 22409430, PMID 18238778, PMID 16460752, PMID 24549054, PMID 7772607, PMID 14702039, PMID 17974005